One subsystem of KBase model GCF_000297055.2, a genome-scale metabolic model of Sulfuricella denitrificans skB26: 9 reactions and 10 genes.
The model file names no subsystems; reactions are grouped by the subsystem or pathway that their identifiers have in BiGG, VMH, KEGG or MetaCyc, so a group may be only a fragment of its pathway.

- NADP + beta-D-Glucose 6-phosphate <=> NADPH + H+ + 6-phospho-D-glucono-1-5-lactone in the cytosol. beta-D-Glucose-6-phosphate:NADP+ 1-oxoreductase (EC 1.1.1.49), encoded by SCD_RS05820 and SCD_RS03545.
- H2O + 6-phospho-D-glucono-1-5-lactone => H+ + 6-Phospho-D-gluconate in the cytosol. 6-Phospho-D-glucono-1,5-lactone lactonohydrolase (EC 3.1.1.31), encoded by SCD_RS09545.
- NADP + 6-Phospho-D-gluconate => NADPH + CO2 + D-Ribulose5-phosphate in the cytosol. 6-Phospho-D-gluconate:NADP+ 2-oxidoreductase (decarboxylating) (EC 1.1.1.351, 1.1.1.44), encoded by SCD_RS05815.
- ribose-5-phosphate <=> D-Ribulose5-phosphate in the cytosol. D-ribose-5-phosphate aldose-ketose-isomerase (EC 5.3.1.6), encoded by SCD_RS01940.
- D-Ribulose5-phosphate <=> D-Xylulose5-phosphate in the cytosol. D-Ribulose-5-phosphate 3-epimerase (EC 5.1.3.1), encoded by SCD_RS12535.
- Phosphate + D-Xylulose5-phosphate => H2O + Glyceraldehyde3-phosphate + Acetylphosphate in the cytosol. D-Xylulose 5-phosphate D-glyceraldehyde-3-phosphate-lyase (adding phosphate; acetyl-phosphate-forming) (EC 4.1.2.22, 4.1.2.9), encoded by SCD_RS03505.
- Glyceraldehyde3-phosphate + Sedoheptulose7-phosphate <=> D-fructose-6-phosphate + D-Erythrose4-phosphate in the cytosol. sedoheptulose-7-phosphate:D-glyceraldehyde-3-phosphate glyceronetransferase (EC 2.2.1.2), encoded by SCD_RS03540.
- Glyceraldehyde3-phosphate + Sedoheptulose7-phosphate <=> ribose-5-phosphate + D-Xylulose5-phosphate in the cytosol. Sedoheptulose-7-phosphate:D-glyceraldehyde-3-phosphate glycolaldehyde transferase (EC 2.2.1.1), encoded by SCD_RS14065.
- ATP + ribose-5-phosphate <=> AMP + H+ + PRPP in the cytosol. ATP:D-ribose-5-phosphate diphosphotransferase (EC 2.7.6.1), encoded by SCD_RS12965.

Subsystem: Pentose phosphate pathway